Cardiolipin Biosynthesis CL(a-13:0/i-21:0/i-21:0/a-13:0) (SMP0048424, PW049330)

Organism: Homo sapiens
Category: Disease

Description:
Cardiolipin (CL) is an important component of the inner mitochondrial membrane where it constitutes about 20% of the total lipid composition. It is essential for the optimal function of numerous enzymes that are involved in mitochondrial energy metabolism. (Wikipedia) Cardiolipin biosynthesis occurs mainly in the mitochondria, but there also exists an alternative synthesis route for CDP-diacylglycerol that takes place in the endoplasmic reticulum. This second route may supplement this pathway. All membrane-localized enzymes are coloured dark green in the image. First, dihydroxyacetone phosphate (or glycerone phosphate) from glycolysis is used by the cytosolic enzyme glycerol-3-phosphate dehydrogenase [NAD(+)] to synthesize sn-glycerol 3-phosphate. Second, the mitochondrial outer membrane enzyme glycerol-3-phosphate acyltransferase esterifies an acyl-group to the sn-1 position of sn-glycerol 3-phosphate to form 1-acyl-sn-glycerol 3-phosphate (lysophosphatidic acid or LPA). Third, the enzyme 1-acyl-sn-glycerol-3-phosphate acyltransferase converts LPA into phosphatidic acid (PA or 1,2-diacyl-sn-glycerol 3-phosphate) by esterifying an acyl-group to the sn-2 position of the glycerol backbone. PA is then transferred to the inner mitochondrial membrane to continue cardiolipin synthesis. Fourth, magnesium-dependent phosphatidate cytidylyltransferase catalyzes the conversion of PA into CDP-diacylglycerol. Fifth, CDP-diacylglycerol--glycerol-3-phosphate 3-phosphatidyltransferase synthesizes phosphatidylglycerophosphate (PGP). Sixth, phosphatidylglycerophosphatase and protein-tyrosine phosphatase dephosphorylates PGP to form phosphatidylglycerol (PG). Last, cardiolipin synthase catalyzes the synthesis of cardiolipin by transferring a phosphatidyl group from a second CDP-diacylglycerol to PG. It requires a divalent metal cation cofactor. Newly synthesized cardiolipins undergo remodeling, a process carried out by the enzyme tafazzin. A mutated tafazzin gene disrupts this post-synthetic remodeling and causes Barth syndrome (BTHS), an X-linked human disease (PMID: 16973164). BTHS patients seem to lack acyl specificity and consequently, many potential cardiolipin species can exist (PMID: 16226238).

Proteins:
Phosphatidate cytidylyltransferase 2 (CDS2, O95674); Cardiolipin synthase (CRLS1, Q9UJA2); CDP-diacylglycerol--glycerol-3-phosphate 3-phosphatidyltransferase, mitochondrial (PGS1, Q32NB8); Glycerol-3-phosphate acyltransferase 1, mitochondrial (GPAM, Q9HCL2); Glycerol-3-phosphate dehydrogenase [NAD(+)], cytoplasmic (GPD1, P21695); Phosphatidylglycerophosphatase and protein-tyrosine phosphatase 1 (PTPMT1, Q8WUK0); 1-acyl-sn-glycerol-3-phosphate acyltransferase epsilon (AGPAT5, Q9NUQ2)

Metabolites:
Anteisotridecanoyl-CoA; CDP-DG(a-13:0/i-21:0); CDP-DG(i-21:0/a-13:0); CL(a-13:0/i-21:0/i-21:0/a-13:0); Coenzyme A; Cytidine monophosphate; Cytidine triphosphate; Dihydroxyacetone phosphate; Glycerol 3-phosphate; Hydrogen Ion; Isoheneicosanoyl-CoA; LPA(a-13:0/0:0); NAD; NADH; PA(a-13:0/i-21:0); PG(a-13:0/i-21:0); PGP(a-13:0/i-21:0); Phosphate; Pyrophosphate; Water

Reactions:
1. NADH + Dihydroxyacetone phosphate + Hydrogen Ion => NAD + Glycerol 3-phosphate; catalyst: Glycerol-3-phosphate dehydrogenase [NAD(+)], cytoplasmic (GPD1)
2. Anteisotridecanoyl-CoA + Glycerol 3-phosphate => Coenzyme A + LPA(a-13:0/0:0); catalyst: Glycerol-3-phosphate acyltransferase 1, mitochondrial (GPAM)
3. Isoheneicosanoyl-CoA + LPA(a-13:0/0:0) => Coenzyme A + PA(a-13:0/i-21:0); catalyst: 1-acyl-sn-glycerol-3-phosphate acyltransferase epsilon (AGPAT5)
4. Cytidine triphosphate + PA(a-13:0/i-21:0) => CDP-DG(a-13:0/i-21:0) + Pyrophosphate; catalyst: Phosphatidate cytidylyltransferase 2 (CDS2); EC 2.7.7.41
5. CDP-DG(a-13:0/i-21:0) + Glycerol 3-phosphate => Cytidine monophosphate + PGP(a-13:0/i-21:0); catalyst: CDP-diacylglycerol--glycerol-3-phosphate 3-phosphatidyltransferase, mitochondrial (PGS1); EC 2.7.8.5
6. PGP(a-13:0/i-21:0) + Water => PG(a-13:0/i-21:0) + Phosphate; catalyst: Phosphatidylglycerophosphatase and protein-tyrosine phosphatase 1 (PTPMT1)
7. PG(a-13:0/i-21:0) + CDP-DG(i-21:0/a-13:0) => Cytidine monophosphate + CL(a-13:0/i-21:0/i-21:0/a-13:0); catalyst: Cardiolipin synthase (CRLS1)

Linked pathways:
Glycolysis via Dihydroxyacetone phosphate

References:
PMID 16678169, PMID 21173190, PMID 22409430, PMID 18238778, PMID 16460752, PMID 24549054, PMID 7772607, PMID 14702039, PMID 17974005